Glycine, serine and threonine metabolism in Candidatus Gastranaerophilales bacterium HUM_14
Subsystem of 1916227.0 (lanl/friendlyNets), a genome-scale metabolic model of Candidatus Gastranaerophilales bacterium HUM_14. It holds 16 reactions and 17 genes.
The model file names no subsystems; reactions are grouped by the subsystem or pathway that their identifiers have in BiGG, VMH, KEGG or MetaCyc, so a group may be only a fragment of its pathway.

reaction | equation | compartment | EC | gene rule | PMID
rxn00337_c0: ATP:L-aspartate 4-phosphotransferase | ATP + L-Aspartate ⇌ 4-Phospho-L-aspartate + ADP | cytosol | 2.7.2.4 | DAB08554.1 | -
rxn01643_c0: L-Aspartate-4-semialdehyde:NADP+ oxidoreductase (phosphorylating) | NADPH + H+ + 4-Phospho-L-aspartate → NADP + Phosphate + L-Aspartate4-semialdehyde | cytosol | 1.2.1.11 | DAB07007.1 | -
rxn01301_c0: L-Homoserine:NAD+ oxidoreductase | L-Homoserine + NAD ⇌ NADH + H+ + L-Aspartate4-semialdehyde | cytosol | 1.1.1.3 | DAB05565.1 | -
rxn01302_c0: L-Homoserine:NADP+ oxidoreductase | NADP + L-Homoserine ⇌ NADPH + H+ + L-Aspartate4-semialdehyde | cytosol | 1.1.1.3 | DAB05565.1 | -
rxn01300_c0: ATP:L-homoserine O-phosphotransferase | ATP + L-Homoserine → O-Phospho-L-homoserine + ADP + H+ | cytosol | 2.7.1.39 | DAB05143.1 | -
rxn01069_c0: O-phospho-L-homoserine phosphate-lyase (adding water;L-threonine-forming) | H2O + O-Phospho-L-homoserine → Phosphate + L-Threonine | cytosol | 4.2.3.1, 4.2.99.2 | DAB05563.1 | -
rxn06377_c0: glycine:lipoylprotein oxidoreductase (decarboxylating and acceptor-aminomethylating) | Lipoylprotein + Glycine + H+ → S-Aminomethyldihydrolipoylprotein + CO2 | cytosol | 1.4.4.2 | DAB04558.1 or DAB05151.1 | -
rxn06600_c0: S-aminomethyldihydrolipoylprotein:(6S)-tetrahydrofolate aminomethyltransferase (ammonia-forming) | Tetrahydrofolate + S-Aminomethyldihydrolipoylprotein → Dihydrolipolprotein + NH3 + 5-10-Methylenetetrahydrofolate | cytosol | 2.1.2.10 | DAB04557.1 and DAB04556.1 | -
rxn00692_c0: 5,10-Methylenetetrahydrofolate:glycine hydroxymethyltransferase | 5-10-Methylenetetrahydrofolate + H2O + Glycine ⇌ Tetrahydrofolate + L-Serine | cytosol | 2.1.2.1 | DAB07207.1 | -
rxn00165_c0: L-serine ammonia-lyase | L-Serine → NH3 + Pyruvate | cytosol | 4.2.1.13, 4.3.1.17, 4.3.1.19 | DAB05611.1 and DAB05612.1 | -
rxn15167_c0: L-serine hydro-lyase (adding homocysteine; L-cystathionine-forming) | L-Serine + Homocysteine → (2R)-2-azaniumyl-4-{[(2R)-2-azaniumyl-2-carboxylatoethyl]sulfanyl}butanoate + H2O | cytosol | 4.2.1.22 | - | -
rxn30633_c0: CYSTAGLY-RXN | H2O + (2R)-2-azaniumyl-4-{[(2R)-2-azaniumyl-2-carboxylatoethyl]sulfanyl}butanoate → NH3 + L-Cysteine + 2-Oxobutyrate | cytosol | - | - | -
rxn01101_c0: 3-Phospho-D-glycerate:NAD+ 2-oxidoreductase | NAD + 3-Phosphoglycerate ⇌ 3-Phosphonooxypyruvate + NADH + H+ | cytosol | 1.1.1.95 | DAB05559.1 | -
rxn10770_c0: choline dehydrogenase | Choline + NAD ⇌ Betaine aldehyde + NADH + H+ | cytosol | 1.1.1.1 | DAB06284.1 or DAB06346.1 or DAB07219.1 | -
rxn00274_c0: Acetyl-CoA:glycine C-acetyltransferase | Acetyl-CoA + Glycine → L-2-Amino-acetoacetate + CoA | cytosol | 2.3.1.29 | DAB06434.1 | -
rxn00599_c0: Succinyl-CoA:glycine C-succinyl-transferase(decarboxylating) | Glycine + H+ + Succinyl-CoA → CoA + CO2 + 5-Aminolevulinate | cytosol | 2.3.1.37 | - | -

Genes: DAB05611.1, DAB05612.1, DAB08554.1, DAB07207.1, DAB05565.1, DAB07007.1, DAB05143.1, DAB05563.1, DAB04558.1, DAB05151.1, DAB05559.1, DAB04557.1, DAB04556.1, DAB06284.1, DAB06346.1, DAB07219.1, DAB06434.1